Path2Models BMID000000142443: Benzoxazinoid biosynthesis
Organism: Francisella tularensis subsp. tularensis (strain NE061598)
1 reaction and 1 gene.
The model assigns no subsystems; reactions are grouped by the KEGG pathway of their KEGG reaction, so a group may be only a fragment of its pathway. Arrows are two-way because the pipeline did not curate directions.

- indole + D-glyceraldehyde 3-phosphate <=> (1S,2R)-1-C-(indol-3-yl)glycerol 3-phosphate(2-) in the intracellular. (1S,2R)-1-C-(indol-3-yl)glycerol 3-phosphate D-glyceraldehyde-3-phosphate-lyase (EC 4.1.2.8, 4.2.1.20), encoded by NE061598_10325. KEGG R02340.